Pathway: Biosynthesis of cofactors - Haemophilus sp. oral taxon 036
KEGG pathway hay01240
Organism: Haemophilus sp. oral taxon 036 (Prokaryotes > Bacteria > other Gammaproteobacteria > Haemophilus)
The steps and any description are KEGG's general ones. This genome's genes are matched to them by orthology.
Class: Pathway map

[Heme biosynthesis, plants and bacteria, glutamate => heme (module M00121, complete in this genome)]
Step 1: L-Glutamate => L-Glutamyl-tRNA(Glu). tRNA(Glu) + L-Glutamate + ATP <=> L-Glutamyl-tRNA(Glu) + Diphosphate + AMP (R05578, EC 6.1.1.17). Catalysed by glutamyl-tRNA synthetase: C3V42_03200.
Step 2: L-Glutamyl-tRNA(Glu) => (S)-4-Amino-5-oxopentanoate. L-Glutamyl-tRNA(Glu) + NADPH + H+ <=> (S)-4-Amino-5-oxopentanoate + tRNA(Glu) + NADP+ (R04109, EC 1.2.1.70). Catalysed by glutamyl-tRNA reductase: C3V42_07780.
Step 3: (S)-4-Amino-5-oxopentanoate => 5-Aminolevulinate. 5-Aminolevulinate <=> (S)-4-Amino-5-oxopentanoate (R02272, EC 5.4.3.8). Catalysed by glutamate-1-semialdehyde 2,1-aminomutase: hemL (C3V42_07655).
Step 4: 5-Aminolevulinate => Porphobilinogen. 2 5-Aminolevulinate <=> Porphobilinogen + 2 H2O (R00036, EC 4.2.1.24). Catalysed by porphobilinogen synthase: C3V42_01695.
Step 5: Porphobilinogen => Hydroxymethylbilane. 4 Porphobilinogen + H2O <=> Hydroxymethylbilane + 4 Ammonia (R00084, EC 2.5.1.61). Catalysed by hydroxymethylbilane synthase: C3V42_04235.
Step 6: Hydroxymethylbilane => Uroporphyrinogen III. Hydroxymethylbilane <=> Uroporphyrinogen III + H2O (R03165, EC 4.2.1.75). Catalysed by uroporphyrinogen-III synthase: C3V42_04230.
Step 7: Uroporphyrinogen III => Coproporphyrinogen III. Uroporphyrinogen III <=> Coproporphyrinogen III + 4 CO2 (R03197, EC 4.1.1.37). Catalysed by uroporphyrinogen decarboxylase: C3V42_02775.
Step 8: Coproporphyrinogen III => Protoporphyrinogen IX. Coproporphyrinogen III + 2 S-Adenosyl-L-methionine <=> Protoporphyrinogen IX + 2 CO2 + 2 L-Methionine + 2 5'-Deoxyadenosine (R06895, EC 1.3.98.3). Catalysed by oxygen-independent coproporphyrinogen III oxidase: hemN (C3V42_05405).
Step 9: Protoporphyrinogen IX => Protoporphyrin. Protoporphyrinogen IX + 3 Quinone <=> Protoporphyrin + 3 Hydroquinone (R09489, EC 1.3.5.3). Catalysed by menaquinone-dependent protoporphyrinogen oxidase: C3V42_05200.
Step 10: Protoporphyrin => Heme. Protoporphyrin + Fe2+ <=> Heme + 2 H+ (R00310, EC 4.98.1.1). Catalysed by protoporphyrin/coproporphyrin ferrochelatase: C3V42_01345.

[Tetrahydrofolate biosynthesis, GTP => THF (module M00126, complete in this genome)]
Step 1: GTP => Formamidopyrimidine nucleoside triphosphate. GTP + H2O <=> Formamidopyrimidine nucleoside triphosphate (R00428, EC 3.5.4.16). Catalysed by GTP cyclohydrolase IA: C3V42_00345.
Step 2: Formamidopyrimidine nucleoside triphosphate => 2,5-Diaminopyrimidine nucleoside triphosphate. Formamidopyrimidine nucleoside triphosphate + H2O <=> 2,5-Diaminopyrimidine nucleoside triphosphate + Formate (R05046, EC 3.5.4.16). Catalysed by GTP cyclohydrolase IA: C3V42_00345.
Step 3: 2,5-Diaminopyrimidine nucleoside triphosphate <=> 2,5-Diamino-6-(5'-triphosphoryl-3',4'-trihydroxy-2'-oxopentyl)-amino-4-oxopyrimidine (R05048, EC 3.5.4.16). Catalysed by GTP cyclohydrolase IA: C3V42_00345.
Step 4: 2,5-Diamino-6-(5'-triphosphoryl-3',4'-trihydroxy-2'-oxopentyl)-amino-4-oxopyrimidine => 7,8-Dihydroneopterin 3'-triphosphate. 7,8-Dihydroneopterin 3'-triphosphate + H2O <=> 2,5-Diamino-6-(5'-triphosphoryl-3',4'-trihydroxy-2'-oxopentyl)-amino-4-oxopyrimidine (R04639, EC 3.5.4.16). Catalysed by GTP cyclohydrolase IA: C3V42_00345.
Step 5: 7,8-Dihydroneopterin 3'-triphosphate => Dihydroneopterin phosphate. 7,8-Dihydroneopterin 3'-triphosphate + H2O <=> Dihydroneopterin phosphate + Diphosphate (R04638, EC 3.6.1.67). Catalysed by dihydroneopterin triphosphate diphosphatase: C3V42_06160.
Step 6: Dihydroneopterin phosphate => 7,8-Dihydroneopterin. Reaction R04621. No gene is listed for this step.
Step 7: 7,8-Dihydroneopterin => 6-(Hydroxymethyl)-7,8-dihydropterin. 7,8-Dihydroneopterin <=> Glycolaldehyde + 6-(Hydroxymethyl)-7,8-dihydropterin (R03504, EC 4.1.2.25). Catalysed by 7,8-dihydroneopterin aldolase/epimerase/oxygenase: folB (C3V42_03015).
Step 8: 6-(Hydroxymethyl)-7,8-dihydropterin => 6-Hydroxymethyl-7,8-dihydropterin diphosphate. ATP + 6-(Hydroxymethyl)-7,8-dihydropterin <=> AMP + 6-Hydroxymethyl-7,8-dihydropterin diphosphate (R03503, EC 2.7.6.3). Catalysed by 2-amino-4-hydroxy-6-hydroxymethyldihydropteridine diphosphokinase: folK (C3V42_01755).
Step 9: From the product of step 7: 6-(Hydroxymethyl)-7,8-dihydropterin => Dihydropteroate. 6-(Hydroxymethyl)-7,8-dihydropterin + 4-Aminobenzoate <=> Dihydropteroate + H2O (R03066, EC 2.5.1.15). Catalysed by dihydropteroate synthase: folP (C3V42_00380).
Step 10: From the product of step 8: 6-Hydroxymethyl-7,8-dihydropterin diphosphate => Dihydropteroate. 6-Hydroxymethyl-7,8-dihydropterin diphosphate + 4-Aminobenzoate <=> Diphosphate + Dihydropteroate (R03067, EC 2.5.1.15). Catalysed by dihydropteroate synthase: folP.
Step 11: Dihydropteroate => Dihydrofolate. ATP + Dihydropteroate + L-Glutamate <=> ADP + Orthophosphate + Dihydrofolate (R02237, EC 6.3.2.12, 6.3.2.17). Catalysed by dihydrofolate synthase / folylpolyglutamate synthase: C3V42_07730.
Step 12: Dihydrofolate <=> Tetrahydrofolate. Tetrahydrofolate + NAD+ <=> Dihydrofolate + NADH + H+ (R00936, EC 1.5.1.3). Catalysed by dihydrofolate reductase: C3V42_05920. Alternatively: Tetrahydrofolate + NADP+ <=> Dihydrofolate + NADPH + H+ (R00939, EC 1.5.1.3). Catalysed by dihydrofolate reductase: C3V42_05920.

[Pyrimidine ribonucleotide biosynthesis, UMP => UDP/UTP,CDP/CTP (module M00052, complete in this genome)]
Step 1: UMP <=> UDP. ATP + UMP <=> ADP + UDP (R00158, EC 2.7.4.22). Catalysed by uridylate kinase: C3V42_06075.
Step 2: UDP <=> UTP. ATP + UDP <=> ADP + UTP (R00156, EC 2.7.4.6). Catalysed by nucleoside-diphosphate kinase: C3V42_03265.
Step 3: UTP => CTP. ATP + UTP + Ammonia <=> ADP + Orthophosphate + CTP (R00571, EC 6.3.4.2). Catalysed by CTP synthase: pyrG (C3V42_01910). Alternatively: ATP + UTP + L-Glutamine + H2O <=> ADP + Orthophosphate + CTP + L-Glutamate (R00573, EC 6.3.4.2). Catalysed by CTP synthase: pyrG.
Step 4: CTP <=> CDP. ATP + CDP <=> ADP + CTP (R00570, EC 2.7.4.6). Catalysed by nucleoside-diphosphate kinase: C3V42_03265.

[Coenzyme A biosynthesis, pantothenate => CoA (module M00120, complete in this genome)]
Step 1: Pantothenate => D-4'-Phosphopantothenate. ATP + Pantothenate <=> ADP + D-4'-Phosphopantothenate (R03018, EC 2.7.1.33). Catalysed by type I pantothenate kinase: coaA (C3V42_04025).
Step 2: D-4'-Phosphopantothenate => (R)-4'-Phosphopantothenoyl-L-cysteine. CTP + D-4'-Phosphopantothenate + L-Cysteine <=> CMP + Diphosphate + (R)-4'-Phosphopantothenoyl-L-cysteine (R04231, EC 6.3.2.5). Catalysed by phosphopantothenoylcysteine decarboxylase / phosphopantothenate---cysteine ligase: coaBC (C3V42_02235).
Step 3: (R)-4'-Phosphopantothenoyl-L-cysteine => Pantetheine 4'-phosphate. (R)-4'-Phosphopantothenoyl-L-cysteine <=> Pantetheine 4'-phosphate + CO2 (R03269, EC 4.1.1.36). Catalysed by phosphopantothenoylcysteine decarboxylase / phosphopantothenate---cysteine ligase: coaBC.
Step 4: Pantetheine 4'-phosphate => Dephospho-CoA. ATP + Pantetheine 4'-phosphate <=> Diphosphate + Dephospho-CoA (R03035, EC 2.7.7.3). Catalysed by pantetheine-phosphate adenylyltransferase: C3V42_03815.
Step 5: Dephospho-CoA => CoA. ATP + Dephospho-CoA <=> ADP + CoA (R00130, EC 2.7.1.24). Catalysed by dephospho-CoA kinase: C3V42_03340.

[Biotin biosynthesis, pimeloyl-ACP/CoA => biotin (module M00123, complete in this genome)]
Step 1: Pimeloyl-[acyl-carrier protein] => 8-Amino-7-oxononanoate. Pimeloyl-[acyl-carrier protein] + L-Alanine <=> 8-Amino-7-oxononanoate + Acyl-carrier protein + CO2 (R10124, EC 2.3.1.47). Catalysed by 8-amino-7-oxononanoate synthase: bioF (C3V42_00665).
Step 2: New starting compound: Pimeloyl-CoA => 8-Amino-7-oxononanoate. Pimeloyl-CoA + L-Alanine <=> 8-Amino-7-oxononanoate + CoA + CO2 (R03210, EC 2.3.1.47). Catalysed by 8-amino-7-oxononanoate synthase: bioF.
Step 3: 8-Amino-7-oxononanoate => 7,8-Diaminononanoate. S-Adenosyl-L-methionine + 8-Amino-7-oxononanoate <=> S-Adenosyl-4-methylthio-2-oxobutanoate + 7,8-Diaminononanoate (R03231, EC 2.6.1.62). Catalysed by adenosylmethionine---8-amino-7-oxononanoate aminotransferase: C3V42_00670.
Step 4: 7,8-Diaminononanoate => Dethiobiotin. ATP + 7,8-Diaminononanoate + CO2 <=> ADP + Orthophosphate + Dethiobiotin (R03182, EC 6.3.3.3). Catalysed by dethiobiotin synthetase: C3V42_00650, bioD (C3V42_08425).
Step 5: Dethiobiotin => Biotin. Dethiobiotin + Sulfur donor + 2 S-Adenosyl-L-methionine + 2 e- + 2 H+ <=> Biotin + 2 L-Methionine + 2 5'-Deoxyadenosine (R01078, EC 2.8.1.6). Catalysed by biotin synthase: bioB (C3V42_05235).

[Molybdenum cofactor biosynthesis, GTP => molybdenum cofactor (module M00880, complete in this genome)]
Step 1: GTP => (8S)-3',8-Cyclo-7,8-dihydroguanosine 5'-triphosphate. GTP + S-Adenosyl-L-methionine + Reduced acceptor <=> (8S)-3',8-Cyclo-7,8-dihydroguanosine 5'-triphosphate + 5'-Deoxyadenosine + L-Methionine + Acceptor (R09394, EC 4.1.99.22). Catalysed by GTP 3',8-cyclase: C3V42_00020.
Step 2: (8S)-3',8-Cyclo-7,8-dihydroguanosine 5'-triphosphate => Precursor Z. (8S)-3',8-Cyclo-7,8-dihydroguanosine 5'-triphosphate + H2O <=> Precursor Z + Diphosphate (R11372, EC 4.6.1.17). Catalysed by cyclic pyranopterin monophosphate synthase: moaC (C3V42_00015).
Step 3: Precursor Z => Molybdopterin. Precursor Z + 2 Thiocarboxy-[sulfur-carrier protein] <=> Molybdopterin + 2 Sulfur-carrier protein (R09395, EC 2.8.1.12). Catalysed by molybdopterin synthase catalytic subunit: C3V42_00005.
Step 4: Molybdopterin => Adenylated molybdopterin. ATP + Molybdopterin <=> Diphosphate + Adenylated molybdopterin (R09726, EC 2.7.7.75). Catalysed by molybdopterin adenylyltransferase: C3V42_05840.
Step 5: Adenylated molybdopterin => Molybdoenzyme molybdenum cofactor. Adenylated molybdopterin + Molybdate <=> Molybdoenzyme molybdenum cofactor + AMP + H2O (R09735, EC 2.10.1.1). Catalysed by molybdopterin molybdotransferase: C3V42_00350.

[Adenine ribonucleotide biosynthesis, IMP => ADP,ATP (module M00049, complete in this genome)]
Step 1: IMP => N6-(1,2-Dicarboxyethyl)-AMP. GTP + IMP + L-Aspartate <=> GDP + Orthophosphate + N6-(1,2-Dicarboxyethyl)-AMP (R01135, EC 6.3.4.4). Catalysed by adenylosuccinate synthase: purA (C3V42_00895).
Step 2: N6-(1,2-Dicarboxyethyl)-AMP => AMP. N6-(1,2-Dicarboxyethyl)-AMP <=> Fumarate + AMP (R01083, EC 4.3.2.2). Catalysed by adenylosuccinate lyase: C3V42_03700.
Step 3: AMP => ADP. ATP + AMP <=> 2 ADP (R00127, EC 2.7.4.3). Catalysed by adenylate kinase: C3V42_03365.
Step 4: ADP => ATP. ATP + NDP <=> ADP + Nucleoside triphosphate (R00331, EC 2.7.4.6). Catalysed by nucleoside-diphosphate kinase: C3V42_03265.

[Lipoic acid biosynthesis, plants and bacteria, octanoyl-ACP => dihydrolipoyl-E2/H (module M00881, complete in this genome)]
Step 1: Octanoyl-[acp] => [Lipoyl-carrier protein E2]-N6-octanoyl-L-lysine. Octanoyl-[acp] + Lipoyl-carrier protein E2 <=> [Lipoyl-carrier protein E2]-N6-octanoyl-L-lysine + Acyl-carrier protein (R12427, EC 2.3.1.181). Catalysed by lipoyl(octanoyl) transferase: C3V42_07165.
Step 2: [Lipoyl-carrier protein E2]-N6-octanoyl-L-lysine => Enzyme N6-(dihydrolipoyl)lysine. [Lipoyl-carrier protein E2]-N6-octanoyl-L-lysine + [Fe-S] cluster scaffold protein carrying a [4Fe-4S]2+ cluster + 2 S-Adenosyl-L-methionine + 2 Reduced [2Fe-2S] ferredoxin + 8 H+ <=> Enzyme N6-(dihydrolipoyl)lysine + [Fe-S] cluster scaffold protein + 2 Hydrogen sulfide + 4 Fe2+ + 2 L-Methionine + 2 5'-Deoxyadenosine + 2 Oxidized [2Fe-2S] ferredoxin (R12423, EC 2.8.1.8). Catalysed by lipoyl synthase: lipA (C3V42_07170).
Step 3: From the substrate of step 1: Octanoyl-[acp] => [Glycine cleavage system H]-N6-octanoyl-L-lysine. Octanoyl-[acp] + Glycine cleavage system H <=> [Glycine cleavage system H]-N6-octanoyl-L-lysine + Acyl-carrier protein (R12428, EC 2.3.1.181). Catalysed by lipoyl(octanoyl) transferase: C3V42_07165.
Step 4: [Glycine cleavage system H]-N6-octanoyl-L-lysine => Dihydrolipoylprotein. [Glycine cleavage system H]-N6-octanoyl-L-lysine + [Fe-S] cluster scaffold protein carrying a [4Fe-4S]2+ cluster + 2 S-Adenosyl-L-methionine + 2 Reduced [2Fe-2S] ferredoxin + 8 H+ <=> Dihydrolipoylprotein + [Fe-S] cluster scaffold protein + 2 Hydrogen sulfide + 4 Fe2+ + 2 L-Methionine + 2 5'-Deoxyadenosine + 2 Oxidized [2Fe-2S] ferredoxin (R12424, EC 2.8.1.8). Catalysed by lipoyl synthase: lipA.

[Riboflavin biosynthesis, plants and bacteria, GTP => riboflavin/FMN/FAD (module M00125, partly present)]
Step 1: GTP => 2,5-Diamino-6-(5-phospho-D-ribosylamino)pyrimidin-4(3H)-one. GTP + 4 H2O <=> Formate + 2,5-Diamino-6-(5-phospho-D-ribosylamino)pyrimidin-4(3H)-one + 2 Orthophosphate (R00425, EC 3.5.4.25). Catalysed by GTP cyclohydrolase II: ribA (C3V42_07230).
Step 2: 2,5-Diamino-6-(5-phospho-D-ribosylamino)pyrimidin-4(3H)-one => 5-Amino-6-(5'-phosphoribosylamino)uracil. 2,5-Diamino-6-(5-phospho-D-ribosylamino)pyrimidin-4(3H)-one + H2O <=> 5-Amino-6-(5'-phosphoribosylamino)uracil + Ammonia (R03459, EC 3.5.4.26). Catalysed by diaminohydroxyphosphoribosylaminopyrimidine deaminase / 5-amino-6-(5-phosphoribosylamino)uracil reductase: C3V42_03245.
Step 3: 5-Amino-6-(5'-phosphoribosylamino)uracil => 5-Amino-6-(5'-phospho-D-ribitylamino)uracil. 5-Amino-6-(5'-phospho-D-ribitylamino)uracil + NADP+ <=> 5-Amino-6-(5'-phosphoribosylamino)uracil + NADPH + H+ (R03458, EC 1.1.1.193). Catalysed by diaminohydroxyphosphoribosylaminopyrimidine deaminase / 5-amino-6-(5-phosphoribosylamino)uracil reductase: C3V42_03245.
Step 4: 5-Amino-6-(5'-phospho-D-ribitylamino)uracil => 5-Amino-6-(1-D-ribitylamino)uracil. Reaction R07280. No gene is listed for this step.
Step 5: New starting compound: D-Ribulose 5-phosphate => L-3,4-Dihydroxybutan-2-one 4-phosphate. D-Ribulose 5-phosphate <=> L-3,4-Dihydroxybutan-2-one 4-phosphate + Formate (R07281, EC 4.1.99.12). Catalysed by 3,4-dihydroxy 2-butanone 4-phosphate synthase: C3V42_02950.
Step 6: 5-Amino-6-(1-D-ribitylamino)uracil + L-3,4-Dihydroxybutan-2-one 4-phosphate => 6,7-Dimethyl-8-(D-ribityl)lumazine. 5-Amino-6-(1-D-ribitylamino)uracil + L-3,4-Dihydroxybutan-2-one 4-phosphate <=> 6,7-Dimethyl-8-(D-ribityl)lumazine + 2 H2O + Orthophosphate (R04457, EC 2.5.1.78). Catalysed by 6,7-dimethyl-8-ribityllumazine synthase: C3V42_08150.
Step 7: 6,7-Dimethyl-8-(D-ribityl)lumazine => Riboflavin. 2 6,7-Dimethyl-8-(D-ribityl)lumazine <=> Riboflavin + 5-Amino-6-(1-D-ribitylamino)uracil (R00066, EC 2.5.1.9). Catalysed by riboflavin synthase: C3V42_07810.
Step 8: Riboflavin => FMN. ATP + Riboflavin <=> ADP + FMN (R00549, EC 2.7.1.26). Catalysed by riboflavin kinase / FMN adenylyltransferase: C3V42_05300.
Step 9: FMN => FAD. ATP + FMN <=> Diphosphate + FAD (R00161, EC 2.7.7.2). Catalysed by riboflavin kinase / FMN adenylyltransferase: C3V42_05300.

[Menaquinone biosynthesis, chorismate (+ polyprenyl-PP) => menaquinol (module M00116, partly present)]
Step 1: Chorismate <=> Isochorismate (R01717, EC 5.4.4.2). Catalysed by menaquinone-specific isochorismate synthase: C3V42_07025.
Step 2: Isochorismate => 2-Succinyl-5-enolpyruvyl-6-hydroxy-3-cyclohexene-1-carboxylate. Isochorismate + 2-Oxoglutarate <=> 2-Succinyl-5-enolpyruvyl-6-hydroxy-3-cyclohexene-1-carboxylate + CO2 (R08165, EC 2.2.1.9). Catalysed by 2-succinyl-5-enolpyruvyl-6-hydroxy-3-cyclohexene-1-carboxylate synthase: C3V42_07020.
Step 3: 2-Succinyl-5-enolpyruvyl-6-hydroxy-3-cyclohexene-1-carboxylate => (1R,6R)-6-Hydroxy-2-succinylcyclohexa-2,4-diene-1-carboxylate. 2-Succinyl-5-enolpyruvyl-6-hydroxy-3-cyclohexene-1-carboxylate <=> (1R,6R)-6-Hydroxy-2-succinylcyclohexa-2,4-diene-1-carboxylate + Pyruvate (R08166, EC 4.2.99.20). Catalysed by 2-succinyl-6-hydroxy-2,4-cyclohexadiene-1-carboxylate synthase: C3V42_07015.
Step 4: (1R,6R)-6-Hydroxy-2-succinylcyclohexa-2,4-diene-1-carboxylate => 2-Succinylbenzoate. 2-Succinylbenzoate + H2O <=> (1R,6R)-6-Hydroxy-2-succinylcyclohexa-2,4-diene-1-carboxylate (R04031, EC 4.2.1.113). Catalysed by o-succinylbenzoate synthase: C3V42_02705.
Step 5: 2-Succinylbenzoate => 2-Succinylbenzoyl-CoA. ATP + 2-Succinylbenzoate + CoA <=> AMP + Diphosphate + 2-Succinylbenzoyl-CoA (R04030, EC 6.2.1.26). Catalysed by o-succinylbenzoate---CoA ligase: C3V42_01615.
Step 6: 2-Succinylbenzoyl-CoA => 1,4-Dihydroxy-2-naphthoyl-CoA. 2-Succinylbenzoyl-CoA <=> 1,4-Dihydroxy-2-naphthoyl-CoA + H2O (R07263, EC 4.1.3.36). Catalysed by naphthoate synthase: C3V42_02700.
Step 7: 1,4-Dihydroxy-2-naphthoyl-CoA => 1,4-Dihydroxy-2-naphthoate. 1,4-Dihydroxy-2-naphthoyl-CoA + H2O <=> 1,4-Dihydroxy-2-naphthoate + CoA (R07262, EC 3.1.2.28). Catalysed by 1,4-dihydroxy-2-naphthoyl-CoA hydrolase: C3V42_01340.
Step 8: 1,4-Dihydroxy-2-naphthoate + all-trans-Polyprenyl diphosphate => Demethylmenaquinol. all-trans-Polyprenyl diphosphate + 1,4-Dihydroxy-2-naphthoate <=> Demethylmenaquinol + Diphosphate + CO2 (R10757, EC 2.5.1.74). Catalysed by 1,4-dihydroxy-2-naphthoate polyprenyltransferase: C3V42_02095.
Step 9: Demethylmenaquinol => Menaquinol. Reaction R09736. No gene is listed for this step.

[Pimeloyl-ACP biosynthesis, BioC-BioH pathway, malonyl-ACP => pimeloyl-ACP (module M00572, partly present)]
Step 1: Malonyl-[acyl-carrier protein] => Malonyl-[acp] methyl ester. S-Adenosyl-L-methionine + Malonyl-[acyl-carrier protein] <=> S-Adenosyl-L-homocysteine + Malonyl-[acp] methyl ester (R09543, EC 2.1.1.197). Catalysed by malonyl-CoA O-methyltransferase: bioC (C3V42_00655).
Step 2: Malonyl-[acp] methyl ester => 3-Ketoglutaryl-[acp] methyl ester. Malonyl-[acp] methyl ester + Malonyl-[acyl-carrier protein] <=> 3-Ketoglutaryl-[acp] methyl ester + CO2 + Acyl-carrier protein (R10115, EC 2.3.1.41). Catalysed by 3-oxoacyl-[acyl-carrier-protein] synthase I: C3V42_07885.
Step 3: 3-Ketoglutaryl-[acp] methyl ester => 3-Hydroxyglutaryl-[acp] methyl ester. 3-Ketoglutaryl-[acp] methyl ester + NADPH + H+ <=> 3-Hydroxyglutaryl-[acp] methyl ester + NADP+ (R10116, EC 1.1.1.100). Catalysed by 3-oxoacyl-[acyl-carrier protein] reductase: fabG (C3V42_02105).
Step 4: 3-Hydroxyglutaryl-[acp] methyl ester => Enoylglutaryl-[acp] methyl ester. 3-Hydroxyglutaryl-[acp] methyl ester <=> Enoylglutaryl-[acp] methyl ester + H2O (R10117, EC 4.2.1.59). Catalysed by 3-hydroxyacyl-[acyl-carrier-protein] dehydratase: fabZ (C3V42_05820).
Step 5: Enoylglutaryl-[acp] methyl ester => Glutaryl-[acp] methyl ester. Reaction R10118. No gene is listed for this step.
Step 6: Glutaryl-[acp] methyl ester => 3-Ketopimeloyl-[acp] methyl ester. Glutaryl-[acp] methyl ester + Malonyl-[acyl-carrier protein] <=> 3-Ketopimeloyl-[acp] methyl ester + CO2 + Acyl-carrier protein (R10119, EC 2.3.1.41). Catalysed by 3-oxoacyl-[acyl-carrier-protein] synthase I: C3V42_07885.
Step 7: 3-Ketopimeloyl-[acp] methyl ester => 3-Hydroxypimeloyl-[acp] methyl ester. 3-Ketopimeloyl-[acp] methyl ester + NADPH + H+ <=> 3-Hydroxypimeloyl-[acp] methyl ester + NADP+ (R10120, EC 1.1.1.100). Catalysed by 3-oxoacyl-[acyl-carrier protein] reductase: fabG.
Step 8: 3-Hydroxypimeloyl-[acp] methyl ester => Enoylpimeloyl-[acp] methyl ester. 3-Hydroxypimeloyl-[acp] methyl ester <=> Enoylpimeloyl-[acp] methyl ester + H2O (R10121, EC 4.2.1.59). Catalysed by 3-hydroxyacyl-[acyl-carrier-protein] dehydratase: fabZ.
Step 9: Enoylpimeloyl-[acp] methyl ester => Pimeloyl-[acyl-carrier protein] methyl ester. Reaction R10122. No gene is listed for this step.
Step 10: Pimeloyl-[acyl-carrier protein] methyl ester => Pimeloyl-[acyl-carrier protein]. Pimeloyl-[acyl-carrier protein] methyl ester + H2O <=> Pimeloyl-[acyl-carrier protein] + Methanol (R09725, EC 3.1.1.85). Catalysed by pimeloyl-[acyl-carrier protein] methyl ester esterase: C3V42_00660.

[De novo pyrimidine biosynthesis, glutamine (+ PRPP) => UMP (module M00051, partly present)]
Step 1: L-Glutamine => Carbamoyl phosphate. Reaction R00575. No gene is listed for this step.
Step 2: Carbamoyl phosphate => N-Carbamoyl-L-aspartate. Reaction R01397. No gene is listed for this step.
Step 3: N-Carbamoyl-L-aspartate => (S)-Dihydroorotate. Reaction R01993. No gene is listed for this step.
Step 4: (S)-Dihydroorotate => Orotate. (S)-Dihydroorotate + Quinone <=> Orotate + Hydroquinone (R01868, EC 1.3.5.2). Catalysed by dihydroorotate dehydrogenase: C3V42_08465.
Step 5: Orotate + 5-Phospho-alpha-D-ribose 1-diphosphate => Orotidine 5'-phosphate. Orotidine 5'-phosphate + Diphosphate <=> Orotate + 5-Phospho-alpha-D-ribose 1-diphosphate (R01870, EC 2.4.2.10). Catalysed by orotate phosphoribosyltransferase: C3V42_03510.
Step 6: Orotidine 5'-phosphate => UMP. Orotidine 5'-phosphate <=> UMP + CO2 (R00965, EC 4.1.1.23). Catalysed by orotidine-5'-phosphate decarboxylase: C3V42_01185.

[C1-unit interconversion, prokaryotes (module M00140, partly present)]
Step 1: Tetrahydrofolate => 5,10-Methylenetetrahydrofolate. 5,10-Methylenetetrahydrofolate + Glycine + H2O <=> Tetrahydrofolate + L-Serine (R00945, EC 2.1.2.1). Catalysed by glycine hydroxymethyltransferase: glyA (C3V42_03330).
Step 2: 5,10-Methylenetetrahydrofolate <=> 5,10-Methenyltetrahydrofolate. 5,10-Methylenetetrahydrofolate + NADP+ <=> 5,10-Methenyltetrahydrofolate + NADPH (R01220, EC 1.5.1.5). Catalysed by methylenetetrahydrofolate dehydrogenase (NADP+) / methenyltetrahydrofolate cyclohydrolase: C3V42_03910.
Step 3: 5,10-Methenyltetrahydrofolate <=> 10-Formyltetrahydrofolate. 5,10-Methenyltetrahydrofolate + H2O <=> 10-Formyltetrahydrofolate + H+ (R01655, EC 3.5.4.9). Catalysed by methylenetetrahydrofolate dehydrogenase (NADP+) / methenyltetrahydrofolate cyclohydrolase: C3V42_03910.
Step 4: 10-Formyltetrahydrofolate => Tetrahydrofolate. Reaction R00943. No gene is listed for this step.

[Further reactions]
  Uroporphyrinogen III => Precorrin 2. 2 S-Adenosyl-L-methionine + Uroporphyrinogen III <=> 2 S-Adenosyl-L-homocysteine + Precorrin 2 (R03194, EC 2.1.1.107). Catalysed by uroporphyrin-III C-methyltransferase: C3V42_04225.
  Adenylyl-[sulfur-carrier protein] => Thiocarboxy-[sulfur-carrier protein]. [Enzyme]-S-sulfanylcysteine + Adenylyl-[sulfur-carrier protein] + Reduced acceptor <=> AMP + Thiocarboxy-[sulfur-carrier protein] + [Enzyme]-cysteine + Acceptor (R07461, EC 2.8.1.4). Catalysed by tRNA uracil 4-sulfurtransferase: C3V42_00025.
  Thiamin monophosphate => Thiamin diphosphate. ATP + Thiamin monophosphate <=> ADP + Thiamin diphosphate (R00617, EC 2.7.4.16). Catalysed by thiamine-monophosphate kinase: thiL (C3V42_08160).
  Coproporphyrin III => Fe-coproporphyrin III. Fe-coproporphyrin III + 2 H+ <=> Coproporphyrin III + Fe2+ (R11329, EC 4.99.1.9). Catalysed by protoporphyrin/coproporphyrin ferrochelatase: C3V42_01345.
  D-Fructose 6-phosphate => D-Mannose 6-phosphate. D-Mannose 6-phosphate <=> D-Fructose 6-phosphate (R00772, EC 5.3.1.8). Catalysed by mannose-6-phosphate isomerase: manA (C3V42_07695).
  D-Glucose 1-phosphate => UDP-glucose. UTP + D-Glucose 1-phosphate <=> Diphosphate + UDP-glucose (R00289, EC 2.7.7.9). Catalysed by UTP--glucose-1-phosphate uridylyltransferase: galU (C3V42_03395).
  2-Oxo-3-hydroxy-4-phosphobutanoate <=> O-Phospho-4-hydroxy-L-threonine. O-Phospho-4-hydroxy-L-threonine + 2-Oxoglutarate <=> 2-Oxo-3-hydroxy-4-phosphobutanoate + L-Glutamate (R05085, EC 2.6.1.52). Catalysed by phosphoserine aminotransferase: C3V42_07350.
  Pyridoxine phosphate => Pyridoxal phosphate. Pyridoxine phosphate + Oxygen <=> Hydrogen peroxide + Pyridoxal phosphate (R00278, EC 1.4.3.5). Catalysed by pyridoxamine 5'-phosphate oxidase: pdxH (C3V42_06380).
  L-Valine <=> 3-Methyl-2-oxobutanoic acid. L-Valine + 2-Oxoglutarate <=> 3-Methyl-2-oxobutanoic acid + L-Glutamate (R01214, EC 2.6.1.42). Catalysed by branched-chain amino acid aminotransferase: C3V42_07285.
  8-Amino-7-(carboxyamino)nonanoate => Dethiobiotin. 8-Amino-7-(carboxyamino)nonanoate + ATP <=> Dethiobiotin + ADP + Orthophosphate (R12934, EC 6.3.3.3). Catalysed by dethiobiotin synthetase: C3V42_00650, bioD.
  Chorismate => 4-Amino-4-deoxychorismate. Chorismate + L-Glutamine <=> 4-Amino-4-deoxychorismate + L-Glutamate (R01716, EC 2.6.1.85). Catalysed by para-aminobenzoate synthetase component II: C3V42_07435; para-aminobenzoate synthetase component I: C3V42_07430.
  4-Amino-4-deoxychorismate => 4-Aminobenzoate. 4-Amino-4-deoxychorismate <=> 4-Aminobenzoate + Pyruvate (R05553, EC 4.1.3.38). Catalysed by 4-amino-4-deoxychorismate lyase: C3V42_07425.
  Phylloquinone => Phylloquinol. Phylloquinone + NADH + H+ <=> Phylloquinol + NAD+ (R03816, EC 1.6.5.2). Catalysed by NAD(P)H dehydrogenase (quinone): C3V42_07860.
  GTP => 7,8-Dihydroneopterin 3'-triphosphate. GTP + H2O <=> 7,8-Dihydroneopterin 3'-triphosphate + Formate (R00424, EC 3.5.4.16). Catalysed by GTP cyclohydrolase IA: C3V42_00345.
  7,8-Dihydroneopterin 3'-triphosphate => 6-Pyruvoyltetrahydropterin. 7,8-Dihydroneopterin 3'-triphosphate <=> 6-Pyruvoyltetrahydropterin + Triphosphate (R04286, EC 4.2.3.12). Catalysed by 6-pyruvoyltetrahydropterin/6-carboxytetrahydropterin synthase: queD (C3V42_06240).
  Menaquinone => Menaquinol. Menaquinone + H+ + NADH <=> Menaquinol + NAD+ (R02964, EC 1.6.5.2). Catalysed by NAD(P)H dehydrogenase (quinone): C3V42_07860.
  NAD+ => NADP+. ATP + NAD+ <=> ADP + NADP+ (R00104, EC 2.7.1.23). Catalysed by NAD+ kinase: C3V42_01790.
  Dihydrofolate <=> Folate. Dihydrofolate + NAD+ <=> Folate + NADH + H+ (R02235, EC 1.5.1.3). Catalysed by dihydrofolate reductase: C3V42_05920.
  Folate => Tetrahydrofolate. Tetrahydrofolate + 2 NAD+ <=> Folate + 2 NADH + 2 H+ (R00937, EC 1.5.1.3). Catalysed by dihydrofolate reductase: C3V42_05920.
  Tetrahydrofolate <=> THF-L-glutamate. ATP + Tetrahydrofolate + L-Glutamate <=> ADP + Orthophosphate + THF-L-glutamate (R00942, EC 6.3.2.17). Catalysed by dihydrofolate synthase / folylpolyglutamate synthase: C3V42_07730.
  Folate => Tetrahydrofolate. Tetrahydrofolate + 2 NADP+ <=> Folate + 2 NADPH + 2 H+ (R00940, EC 1.5.1.3). Catalysed by dihydrofolate reductase: C3V42_05920.
  Dihydrofolate <=> Folate. Dihydrofolate + NADP+ <=> Folate + NADPH + H+ (R02236, EC 1.5.1.3). Catalysed by dihydrofolate reductase: C3V42_05920.
  Enzyme N6-(dihydrolipoyl)lysine <=> Enzyme N6-(lipoyl)lysine. Enzyme N6-(dihydrolipoyl)lysine + NAD+ <=> Enzyme N6-(lipoyl)lysine + NADH + H+ (R07618, EC 1.8.1.4). Catalysed by dihydrolipoyl dehydrogenase: lpdA (C3V42_01125).
  Pyridoxal <=> Pyridoxal phosphate. ATP + Pyridoxal <=> ADP + Pyridoxal phosphate (R00174, EC 2.7.1.35). Catalysed by pyridoxine kinase: C3V42_06085.
  L-Methionine => S-Adenosyl-L-methionine. Orthophosphate + Diphosphate + S-Adenosyl-L-methionine <=> ATP + L-Methionine + H2O (R00177, EC 2.5.1.6). Catalysed by S-adenosylmethionine synthetase: metK (C3V42_07440).
  Pyridoxine <=> Pyridoxine phosphate. ATP + Pyridoxine <=> ADP + Pyridoxine phosphate (R01909, EC 2.7.1.35). Catalysed by pyridoxine kinase: C3V42_06085.
  L-Cysteine => [Enzyme]-S-sulfanylcysteine. [Enzyme]-cysteine + L-Cysteine <=> [Enzyme]-S-sulfanylcysteine + L-Alanine (R07460, EC 2.8.1.7). Catalysed by cysteine desulfurase: C3V42_02570.
  7,8-Dihydrobiopterin => Tetrahydrobiopterin. Tetrahydrobiopterin + NADP+ <=> 7,8-Dihydrobiopterin + NADPH + H+ (R11765, EC 1.5.1.3). Catalysed by dihydrofolate reductase: C3V42_05920.
  THF-polyglutamate <=> THF-polyglutamate. ATP + THF-polyglutamate(n) + L-Glutamate <=> ADP + Orthophosphate + THF-polyglutamate(n+1) (R04241, EC 6.3.2.17). Catalysed by dihydrofolate synthase / folylpolyglutamate synthase: C3V42_07730.

[Modules complete in this genome]
  Tetrahydrofolate biosynthesis, GTP => THF (M00126)
  Adenine ribonucleotide biosynthesis, IMP => ADP,ATP (M00049)
  Pyrimidine ribonucleotide biosynthesis, UMP => UDP/UTP,CDP/CTP (M00052)
  Coenzyme A biosynthesis, pantothenate => CoA (M00120)
  Heme biosynthesis, plants and bacteria, glutamate => heme (M00121)
  Biotin biosynthesis, pimeloyl-ACP/CoA => biotin (M00123)
  Lipoic acid biosynthesis, plants and bacteria, octanoyl-ACP => dihydrolipoyl-E2/H (M00881)
  Molybdenum cofactor biosynthesis, GTP => molybdenum cofactor (M00880)
